Pathway: Phosphotransferase system (PTS) - Staphylococcus aureus subsp. aureus ST228/16125 (MRSA)
KEGG pathway sauw02060
Organism: Staphylococcus aureus subsp. aureus ST228/16125 (MRSA) (Prokaryotes > Bacteria > Bacilli > Staphylococcus)
The steps and any description are KEGG's general ones. This genome's genes are matched to them by orthology.
Class: Environmental Information Processing > Membrane transport

[Interactions and regulation (reference wiring, genes placed by orthology)]
  D-Glucose is linked to crr (relation type not given).
  crr is linked to D-Glucose 6-phosphate (relation type not given).
  fruB is linked to beta-D-Fructose 1,6-bisphosphate (relation type not given).
  N-Acetyl-D-glucosamine is linked to ptaA (relation type not given).
  ptaA is linked to N-Acetyl-D-glucosamine 6-phosphate (relation type not given).
  Maltose/D-Glucose is linked to the complex of SAI5S5_1001840 [malX] + crr (relation type not given).
  The complex of SAI5S5_1001840 [malX] + crr is linked to Maltose 6'-phosphate/D-Glucose 6-phosphate (relation type not given).
  D-Glucose/D-Glucoside is linked to ptsG/glcB (relation type not given).
  ptsG/glcB is linked to D-Glucose 6-phosphate (relation type not given).
  Sucrose is linked to scrA/SAI5S5_1001410 [scrA] (relation type not given).
  scrA/SAI5S5_1001410 [scrA] is linked to Sucrose 6-phosphate (relation type not given).
  Arbutin/Salicin/Cellobiose is linked to crr (relation type not given).
  crr is linked to Arbutin 6-phosphate/Salicin 6-phosphate/6-Phospho-beta-D-glucosyl-(1,4)-D-glucose (relation type not given).
  alpha,alpha-Trehalose is linked to the complex of treP + crr (relation type not given).
  The complex of treP + crr is linked to alpha,alpha'-Trehalose 6-phosphate (relation type not given).
  N-Acetylmuramate is linked to crr (relation type not given).
  crr is linked to N-Acetylmuramic acid 6-phosphate (relation type not given).
  Galactitol is linked to the complex of gatC + SAI5S5_1001870 [gatA] (relation type not given).
  The complex of gatC + SAI5S5_1001870 [gatA] is linked to Galactitol 1-phosphate (relation type not given).
  Lactose is linked to lacE (relation type not given).
  lacE is linked to Lactose 6'-phosphate (relation type not given).
  Mannitol is linked to mtlA (relation type not given).
  mtlA is linked to D-Mannitol 1-phosphate (relation type not given).
  D-Mannose activates SAI5S5_1019720 [manP] by phosphorylation.
  SAI5S5_1019720 [manP] activates D-Mannose 6-phosphate by phosphorylation.
  Ascorbate is linked to SAI5S5_1002530 [ulaA] (relation type not given).
  SAI5S5_1002530 [ulaA] is linked to L-Ascorbate 6-phosphate (relation type not given).

[Genes]
  ptsI (SAI5S5_1007660): Phosphoenolpyruvate-protein phosphotransferase [K08483; EC 2.7.3.9]
  ptsG (SAI5S5_1001380): PTS system glucose-specific EIICBA component [K20118; EC 2.7.1.199]
  glcB (SAI5S5_1018840): PTS family glucose/glucoside (Glc) porter component IIABC [K20118; EC 2.7.1.199]
  crr (SAI5S5_1010250): Glucose-specific phosphotransferase enzyme IIA component [K02777; EC 2.7.1.-]
  ptaA (SAI5S5_1012600): PTS system, N-acetylglucosamine-specific IIABC component [K02804; EC 2.7.1.193]
  SAI5S5_1001840: Putative uncharacterized protein [K02791; EC 2.7.1.199, 2.7.1.208]
  SAI5S5_1001410: PTS system EIIBC component MW0166 [K02810; EC 2.7.1.211]
  scrA (SAI5S5_1017570): PTS system, sucrose-specific IIBC component [K02810; EC 2.7.1.211]
  glvC (SAI5S5_1017090): PTS system, arbutin-like IIBC component [K02750; EC 2.7.1.208, 2.7.1.-]
  treP (SAI5S5_1003470): PTS system trehalose-specific EIIBC component [K02819; EC 2.7.1.201]
  SAI5S5_1019720: PTS family fructose/mannitol porter component IIABC [K25814; EC 2.7.1.191]
  mtlA (SAI5S5_1015870): PTS system mannitol-specific EIICB component [K02800; EC 2.7.1.197]
  lacE (SAI5S5_1016250): PTS system, lactose-specific IIBC component [K02788; EC 2.7.1.207]
  SAI5S5_1001870: Putative uncharacterized protein [K02773; EC 2.7.1.200]
  gatC (SAI5S5_1001880): Probable PTS galactitol-specific enzyme IIC component [K02775]
  SAI5S5_1002530: Putative inner membrane protein [K03475]
  fruA (SAI5S5_1005370): Fructose specific permease [K02770; EC 2.7.1.202]
  fruB (SAI5S5_1005360): Fructose=1-phosphate kinase [K00882; EC 2.7.1.56]
